A KEGG organism pathway
Organism: Scomber scombrus (Atlantic mackerel) (Eukaryotes > Animals > Fishes > other Teleostei) (part 3 of 13)
Projected from a reference pathway through KEGG orthologs, so not all of it need apply to this organism.

Reaction sequence 17 (genes listed for only part of it):
6. (GlcA)2 (GlcNAc)2 (S)2 <=> (GlcA)2 (GlcNAc)1 (S)2. G13038 + H2O <=> G13039 + N-Acetyl-D-glucosamine (R07816, EC 3.2.1.50). Catalysed by alpha-N-acetylglucosaminidase: naglu (134003058).
7. (GlcA)2 (GlcNAc)1 (S)2 <=> (GlcA)2 (GlcNAc)1 (S)1. Reaction R07817. No gene is listed for this step.
8. (GlcA)2 (GlcNAc)1 (S)1 <=> (GlcA)1 (GlcNAc)1 (S)1. G13040 + H2O <=> G09660 + D-Glucuronate (R07818, EC 3.2.1.31). Catalysed by beta-glucuronidase: gusb.
9. (GlcA)1 (GlcNAc)1 (S)1 <=> (GlcA)1 (GlcNAc)1. G09660 + H2O <=> G02632 + Sulfate (R07819, EC 3.1.6.14). Catalysed by N-acetylglucosamine-6-sulfatase: gnsb (133995199), gnsa (134004629).

Reaction sequence 18:
1. (6Z,9Z,12Z,15Z,18Z,21Z)-Tetracosahexaenoyl-CoA => (2E,6Z,9Z,12Z,15Z,18Z,21Z)-Tetracosaheptaenoyl-CoA. (6Z,9Z,12Z,15Z,18Z,21Z)-Tetracosahexaenoyl-CoA + Oxygen <=> (2E,6Z,9Z,12Z,15Z,18Z,21Z)-Tetracosaheptaenoyl-CoA + Hydrogen peroxide (R07934, EC 1.3.3.6). Catalysed by acyl-CoA oxidase: acox1, acox3.
2. (2E,6Z,9Z,12Z,15Z,18Z,21Z)-Tetracosaheptaenoyl-CoA => (3R,6Z,9Z,12Z,15Z,18Z,21Z)-3-Hydroxytetracosahexaenoyl-CoA. (3R,6Z,9Z,12Z,15Z,18Z,21Z)-3-Hydroxytetracosahexaenoyl-CoA <=> (2E,6Z,9Z,12Z,15Z,18Z,21Z)-Tetracosaheptaenoyl-CoA + H2O (R07935, EC 4.2.1.119). Catalysed by (3R)-3-hydroxyacyl-CoA dehydrogenase / 3a,7a,12a-trihydroxy-5b-cholest-24-enoyl-CoA hydratase / enoyl-CoA hydratase 2: hsd17b4 (133979123).
3. (3R,6Z,9Z,12Z,15Z,18Z,21Z)-3-Hydroxytetracosahexaenoyl-CoA => (6Z,9Z,12Z,15Z,18Z,21Z)-3-Oxotetracosahexaenoyl-CoA. (3R,6Z,9Z,12Z,15Z,18Z,21Z)-3-Hydroxytetracosahexaenoyl-CoA + NAD+ <=> (6Z,9Z,12Z,15Z,18Z,21Z)-3-Oxotetracosahexaenoyl-CoA + NADH + H+ (R07936, EC 1.1.1.-). Catalysed by (3R)-3-hydroxyacyl-CoA dehydrogenase / 3a,7a,12a-trihydroxy-5b-cholest-24-enoyl-CoA hydratase / enoyl-CoA hydratase 2: hsd17b4.
4. (6Z,9Z,12Z,15Z,18Z,21Z)-3-Oxotetracosahexaenoyl-CoA => (4Z,7Z,10Z,13Z,16Z,19Z)-Docosahexaenoyl-CoA. (4Z,7Z,10Z,13Z,16Z,19Z)-Docosahexaenoyl-CoA + Acetyl-CoA <=> CoA + (6Z,9Z,12Z,15Z,18Z,21Z)-3-Oxotetracosahexaenoyl-CoA (R07937, EC 2.3.1.16, 2.3.1.176). Catalysed by acetyl-CoA acyltransferase 1: acaa1; sterol carrier protein 2: scp2a (133990259).
5. New starting compound: (6Z,9Z,12Z,15Z,18Z)-Tetracosapentaenoyl-CoA => (2E,6Z,9Z,12Z,15Z,18Z)-Tetracosahexaenoyl-CoA. (6Z,9Z,12Z,15Z,18Z)-Tetracosapentaenoyl-CoA + Oxygen <=> (2E,6Z,9Z,12Z,15Z,18Z)-Tetracosahexaenoyl-CoA + Hydrogen peroxide (R07950, EC 1.3.3.6). Catalysed by acyl-CoA oxidase: acox1, acox3.
6. (2E,6Z,9Z,12Z,15Z,18Z)-Tetracosahexaenoyl-CoA => (3R,6Z,9Z,12Z,15Z,18Z)-3-Hydroxytetracosapentaenoyl-CoA. (3R,6Z,9Z,12Z,15Z,18Z)-3-Hydroxytetracosapentaenoyl-CoA <=> (2E,6Z,9Z,12Z,15Z,18Z)-Tetracosahexaenoyl-CoA + H2O (R07951, EC 4.2.1.119). Catalysed by (3R)-3-hydroxyacyl-CoA dehydrogenase / 3a,7a,12a-trihydroxy-5b-cholest-24-enoyl-CoA hydratase / enoyl-CoA hydratase 2: hsd17b4.
7. (3R,6Z,9Z,12Z,15Z,18Z)-3-Hydroxytetracosapentaenoyl-CoA => (6Z,9Z,12Z,15Z,18Z)-3-Oxotetracosapentaenoyl-CoA. (3R,6Z,9Z,12Z,15Z,18Z)-3-Hydroxytetracosapentaenoyl-CoA + NAD+ <=> (6Z,9Z,12Z,15Z,18Z)-3-Oxotetracosapentaenoyl-CoA + NADH + H+ (R07952, EC 1.1.1.-). Catalysed by (3R)-3-hydroxyacyl-CoA dehydrogenase / 3a,7a,12a-trihydroxy-5b-cholest-24-enoyl-CoA hydratase / enoyl-CoA hydratase 2: hsd17b4.
8. (6Z,9Z,12Z,15Z,18Z)-3-Oxotetracosapentaenoyl-CoA => (4Z,7Z,10Z,13Z,16Z)-Docosapentaenoyl-CoA. (4Z,7Z,10Z,13Z,16Z)-Docosapentaenoyl-CoA + Acetyl-CoA <=> CoA + (6Z,9Z,12Z,15Z,18Z)-3-Oxotetracosapentaenoyl-CoA (R07953, EC 2.3.1.16, 2.3.1.176). Catalysed by acetyl-CoA acyltransferase 1: acaa1; sterol carrier protein 2: scp2a.

Reaction sequence 19:
1. Glycine <=> 5-Aminolevulinate. Succinyl-CoA + Glycine <=> 5-Aminolevulinate + CoA + CO2 (R00830, EC 2.3.1.37). Catalysed by 5-aminolevulinate synthase: alas1 (133977745), 133987853, alas2 (133988138).
2. 5-Aminolevulinate <=> Porphobilinogen. 2 5-Aminolevulinate <=> Porphobilinogen + 2 H2O (R00036, EC 4.2.1.24). Catalysed by porphobilinogen synthase: alad (133995005).
3. Porphobilinogen <=> Hydroxymethylbilane. 4 Porphobilinogen + H2O <=> Hydroxymethylbilane + 4 Ammonia (R00084, EC 2.5.1.61). Catalysed by hydroxymethylbilane synthase: 133980948.
4. Hydroxymethylbilane <=> Uroporphyrinogen III. Hydroxymethylbilane <=> Uroporphyrinogen III + H2O (R03165, EC 4.2.1.75). Catalysed by uroporphyrinogen-III synthase: uros (134003258).
5. Uroporphyrinogen III <=> Coproporphyrinogen III. Uroporphyrinogen III <=> Coproporphyrinogen III + 4 CO2 (R03197, EC 4.1.1.37). Catalysed by uroporphyrinogen decarboxylase: urod (133990521).
6. Coproporphyrinogen III <=> Protoporphyrinogen IX. Coproporphyrinogen III + Oxygen <=> Protoporphyrinogen IX + 2 CO2 + 2 H2O (R03220, EC 1.3.3.3). Catalysed by coproporphyrinogen III oxidase: cpox (133984264).
7. Protoporphyrinogen IX <=> Protoporphyrin. Protoporphyrinogen IX + 3 Oxygen <=> Protoporphyrin + 3 Hydrogen peroxide (R03222, EC 1.3.3.4). Catalysed by protoporphyrinogen/coproporphyrinogen III oxidase: ppox (133983446).
8. Protoporphyrin <=> Heme. Protoporphyrin + Fe2+ <=> Heme + 2 H+ (R00310, EC 4.98.1.1). Catalysed by protoporphyrin/coproporphyrin ferrochelatase: fech (133994923).

Reaction sequence 20:
1. L-Tryptophan <=> L-Formylkynurenine. L-Tryptophan + Oxygen <=> L-Formylkynurenine (R00678, EC 1.13.11.11, 1.13.11.52). Catalysed by tryptophan 2,3-dioxygenase: tdo2a (133985844); indoleamine 2,3-dioxygenase: ido1 (133979749), 133992318.
2. L-Formylkynurenine <=> L-Kynurenine. L-Formylkynurenine + H2O <=> Formate + L-Kynurenine (R01959, EC 3.5.1.9). Catalysed by arylformamidase: afmid (134002285).
3. L-Kynurenine <=> 3-Hydroxy-L-kynurenine. L-Kynurenine + Oxygen + NADPH + H+ <=> 3-Hydroxy-L-kynurenine + NADP+ + H2O (R01960, EC 1.14.13.9). Catalysed by kynurenine 3-monooxygenase: 133992002.
4. 3-Hydroxy-L-kynurenine <=> 3-Hydroxyanthranilate. 3-Hydroxy-L-kynurenine + H2O <=> 3-Hydroxyanthranilate + L-Alanine (R02668, EC 3.7.1.3). Catalysed by kynureninase: kynu (133976547).
5. 3-Hydroxyanthranilate <=> 2-Amino-3-carboxymuconate semialdehyde. 3-Hydroxyanthranilate + Oxygen <=> 2-Amino-3-carboxymuconate semialdehyde (R02665, EC 1.13.11.6). Catalysed by 3-hydroxyanthranilate 3,4-dioxygenase: haao (133992056).
6. 2-Amino-3-carboxymuconate semialdehyde <=> Quinolinate. Quinolinate + H2O <=> 2-Amino-3-carboxymuconate semialdehyde (R04293). Non-enzymatic.
7. Quinolinate <=> Nicotinate D-ribonucleotide. Nicotinate D-ribonucleotide + Diphosphate + CO2 <=> Quinolinate + 5-Phospho-alpha-D-ribose 1-diphosphate (R03348, EC 2.4.2.19). Catalysed by nicotinate-nucleotide pyrophosphorylase (carboxylating): 133996937.
8. Nicotinate D-ribonucleotide <=> Deamino-NAD+. ATP + Nicotinate D-ribonucleotide <=> Diphosphate + Deamino-NAD+ (R03005, EC 2.7.7.1, 2.7.7.18). Catalysed by nicotinamide mononucleotide adenylyltransferase: nmnat1 (133987844), nmnat3 (133990513), nmnat2 (133991172).
9. Deamino-NAD+ <=> NAD+. ATP + Deamino-NAD+ + L-Glutamine + H2O <=> AMP + Diphosphate + NAD+ + L-Glutamate (R00257, EC 6.3.5.1). Catalysed by NAD+ synthase (glutamine-hydrolysing): nadsyn1 (133980161).

Reaction sequence 21 (genes listed for only part of it):
1. 4-Hydroxybenzoate + all-trans-Polyprenyl diphosphate <=> 4-Hydroxy-3-polyprenylbenzoate. all-trans-Polyprenyl diphosphate + 4-Hydroxybenzoate <=> 4-Hydroxy-3-polyprenylbenzoate + Diphosphate (R05000, EC 2.5.1.39). Catalysed by 4-hydroxybenzoate polyprenyltransferase: coq2 (133979453).
2. 4-Hydroxy-3-polyprenylbenzoate <=> 3,4-Dihydroxy-5-polyprenylbenzoate. 4-Hydroxy-3-polyprenylbenzoate + 2 Reduced [2Fe-2S] ferredoxin + Oxygen + 2 H+ <=> 3,4-Dihydroxy-5-polyprenylbenzoate + 2 Oxidized [2Fe-2S] ferredoxin + H2O (R08770, EC 1.14.15.45). Catalysed by 4-hydroxy-3-polyprenylbenzoate 5-hydroxylase / 2-methoxy-6-polyprenylphenol 4-hydroxylase: coq6 (134000580).
3. 3,4-Dihydroxy-5-polyprenylbenzoate <=> 3-Methoxy-4-hydroxy-5-polyprenylbenzoate. 3,4-Dihydroxy-5-polyprenylbenzoate + S-Adenosyl-L-methionine <=> 3-Methoxy-4-hydroxy-5-polyprenylbenzoate + S-Adenosyl-L-homocysteine (R08771, EC 2.1.1.114). Catalysed by polyprenyldihydroxybenzoate methyltransferase / 3-demethylubiquinol 3-O-methyltransferase: coq3 (133983582).
4. 3-Methoxy-4-hydroxy-5-polyprenylbenzoate <=> 2-Polyprenyl-6-methoxyphenol. 3-Methoxy-4-hydroxy-5-polyprenylbenzoate <=> 2-Polyprenyl-6-methoxyphenol + CO2 (R08772, EC 4.1.1.130). Catalysed by 4-hydroxy-3-methoxy-5-polyprenylbenzoate decarboxylase: coq4 (133995677).
5. 2-Polyprenyl-6-methoxyphenol <=> 2-Methoxy-6-all-trans-polyprenyl-1,4-benzoquinol. 2-Polyprenyl-6-methoxyphenol + 2 Reduced [2Fe-2S] ferredoxin + Oxygen + 2 H+ <=> 2-Methoxy-6-all-trans-polyprenyl-1,4-benzoquinol + 2 Oxidized [2Fe-2S] ferredoxin + H2O (R13426, EC 1.14.15.46). Catalysed by 4-hydroxy-3-polyprenylbenzoate 5-hydroxylase / 2-methoxy-6-polyprenylphenol 4-hydroxylase: coq6.
6. 2-Methoxy-6-all-trans-polyprenyl-1,4-benzoquinol <=> 5-Methoxy-2-methyl-3-(all-trans-polyprenyl)benzene-1,4-diol. S-Adenosyl-L-methionine + 2-Methoxy-6-all-trans-polyprenyl-1,4-benzoquinol <=> S-Adenosyl-L-homocysteine + 5-Methoxy-2-methyl-3-(all-trans-polyprenyl)benzene-1,4-diol (R09737, EC 2.1.1.201). Catalysed by 2-methoxy-6-polyprenyl-1,4-benzoquinol methylase: coq5 (133978701).
7. 5-Methoxy-2-methyl-3-(all-trans-polyprenyl)benzene-1,4-diol => 2-Polyprenyl-3-methyl-6-methoxy-1,4-benzoquinone. Reaction R13456. No gene is listed for this step.
8. 2-Polyprenyl-3-methyl-6-methoxy-1,4-benzoquinone <=> 2-Polyprenyl-3-methyl-5-hydroxy-6-methoxy-1,4-benzoquinone. 2-Polyprenyl-3-methyl-6-methoxy-1,4-benzoquinone + NADH + Oxygen <=> 2-Polyprenyl-3-methyl-5-hydroxy-6-methoxy-1,4-benzoquinone + NAD+ + H2O (R13408, EC 1.14.13.253). Catalysed by 3-demethoxyubiquinone 3-hydroxylase (NADH): coq7 (134002044).
9. 2-Polyprenyl-3-methyl-5-hydroxy-6-methoxy-1,4-benzoquinone <=> Ubiquinone. 2-Polyprenyl-3-methyl-5-hydroxy-6-methoxy-1,4-benzoquinone + S-Adenosyl-L-methionine <=> Ubiquinone + S-Adenosyl-L-homocysteine (R08781, EC 2.1.1.64). Catalysed by polyprenyldihydroxybenzoate methyltransferase / 3-demethylubiquinol 3-O-methyltransferase: coq3.

Reaction sequence 22:
1. L-Tryptophan <=> L-Formylkynurenine. Reaction R00678 (tdo2a, ido1, 133992318), as in step 1 of reaction sequence 20.
2. L-Formylkynurenine <=> L-Kynurenine. Reaction R01959 (afmid), as in step 2 of reaction sequence 20.
3. L-Kynurenine <=> 3-Hydroxy-L-kynurenine. Reaction R01960 (133992002), as in step 3 of reaction sequence 20.
4. 3-Hydroxy-L-kynurenine <=> 3-Hydroxyanthranilate. Reaction R02668 (kynu), as in step 4 of reaction sequence 20.
5. 3-Hydroxyanthranilate <=> 2-Amino-3-carboxymuconate semialdehyde. Reaction R02665 (haao), as in step 5 of reaction sequence 20.
6. 2-Amino-3-carboxymuconate semialdehyde <=> 2-Aminomuconate semialdehyde. 2-Amino-3-carboxymuconate semialdehyde <=> 2-Aminomuconate semialdehyde + CO2 (R04323, EC 4.1.1.45). Catalysed by aminocarboxymuconate-semialdehyde decarboxylase: acmsd (133992947).
7. 2-Aminomuconate semialdehyde <=> 2-Aminomuconate. 2-Aminomuconate semialdehyde + NAD+ + H2O <=> 2-Aminomuconate + H+ + NADH (R03889, EC 1.2.1.32). Catalysed by aminomuconate-semialdehyde dehydrogenase: aldh8a1 (133997305).

Reaction sequence 23:
1. Acetyl-CoA <=> Acetoacetyl-CoA. Reaction R00238 (acat1, acat2, acaa2, hadhb, acaa1), as in step 28 of reaction sequence 2.
2. Acetoacetyl-CoA + Acetyl-CoA <=> (S)-3-Hydroxy-3-methylglutaryl-CoA. (S)-3-Hydroxy-3-methylglutaryl-CoA + CoA <=> Acetyl-CoA + H2O + Acetoacetyl-CoA (R01978, EC 2.3.3.10). Catalysed by hydroxymethylglutaryl-CoA synthase: hmgcs1 (133995237).
3. (S)-3-Hydroxy-3-methylglutaryl-CoA <=> (R)-Mevalonate. (R)-Mevalonate + CoA + 2 NADP+ <=> (S)-3-Hydroxy-3-methylglutaryl-CoA + 2 NADPH + 2 H+ (R02082, EC 1.1.1.34). Catalysed by hydroxymethylglutaryl-CoA reductase (NADPH): hmgcra (133979471), 133994905.
4. (R)-Mevalonate <=> (R)-5-Phosphomevalonate. ATP + (R)-Mevalonate <=> ADP + (R)-5-Phosphomevalonate (R02245, EC 2.7.1.36). Catalysed by mevalonate kinase: mvk (133979081).
5. (R)-5-Phosphomevalonate <=> (R)-5-Diphosphomevalonate. ATP + (R)-5-Phosphomevalonate <=> ADP + (R)-5-Diphosphomevalonate (R03245, EC 2.7.4.2). Catalysed by phosphomevalonate kinase: pmvk (133983128).
6. (R)-5-Diphosphomevalonate <=> Isopentenyl diphosphate. ATP + (R)-5-Diphosphomevalonate <=> ADP + Orthophosphate + Isopentenyl diphosphate + CO2 (R01121, EC 4.1.1.33). Catalysed by diphosphomevalonate decarboxylase: mvda (133976271).
7. Isopentenyl diphosphate <=> Dimethylallyl diphosphate (R01123, EC 5.3.3.2). Catalysed by isopentenyl-diphosphate Delta-isomerase: idi1 (134002087).

Reaction sequence 24:
1. Xanthine <=> Urate. Reaction R02103 (xdh), as in step 7 of reaction sequence 14. Alternatively: Reaction R02107 (xdh), as in step 7 of reaction sequence 14.
2. Urate <=> 5-Hydroxyisourate. Urate + Oxygen + H2O <=> 5-Hydroxyisourate + Hydrogen peroxide (R02106, EC 1.7.3.3). Catalysed by urate oxidase: uox (133984641).
3. 5-Hydroxyisourate <=> 5-Hydroxy-2-oxo-4-ureido-2,5-dihydro-1H-imidazole-5-carboxylate. 5-Hydroxyisourate + H2O <=> 5-Hydroxy-2-oxo-4-ureido-2,5-dihydro-1H-imidazole-5-carboxylate (R06601, EC 3.5.2.17). Catalysed by 5-hydroxyisourate hydrolase: 133976969, uraha (133983114).
4. 5-Hydroxy-2-oxo-4-ureido-2,5-dihydro-1H-imidazole-5-carboxylate <=> (S)-Allantoin. 5-Hydroxy-2-oxo-4-ureido-2,5-dihydro-1H-imidazole-5-carboxylate <=> (S)-Allantoin + CO2 (R06604, EC 4.1.1.97). Catalysed by 2-oxo-4-hydroxy-4-carboxy-5-ureidoimidazoline decarboxylase: urad (134002419).
5. (S)-Allantoin <=> Allantoate. (S)-Allantoin + H2O <=> Allantoate (R02425, EC 3.5.2.5). Catalysed by allantoinase: zgc:103559 (133984453).
6. Allantoate <=> Urea. Allantoate + H2O <=> (S)-Ureidoglycolate + Urea (R02422, EC 3.5.3.4). Catalysed by allantoicase: allc (133997250).

Reaction sequence 25:
1. Cholesterol <=> 20alpha-Hydroxycholesterol. Cholesterol + Oxygen + 2 H+ + 2 Reduced adrenal ferredoxin <=> 20alpha-Hydroxycholesterol + H2O + 2 Oxidized adrenal ferredoxin (R01454, EC 1.14.15.6). Catalysed by cholesterol monooxygenase (side-chain-cleaving): 133981619.
2. 20alpha-Hydroxycholesterol <=> 20alpha,22beta-Dihydroxycholesterol. 20alpha-Hydroxycholesterol + Oxygen + 2 Reduced adrenal ferredoxin + 2 H+ <=> 20alpha,22beta-Dihydroxycholesterol + H2O + 2 Oxidized adrenal ferredoxin (R04854, EC 1.14.15.6). Catalysed by cholesterol monooxygenase (side-chain-cleaving): 133981619.
3. From the substrate of step 1: Cholesterol <=> 22(R)-Hydroxycholesterol. Cholesterol + Oxygen + 2 Reduced adrenal ferredoxin + 2 H+ <=> 22(R)-Hydroxycholesterol + H2O + 2 Oxidized adrenal ferredoxin (R02723, EC 1.14.15.6). Catalysed by cholesterol monooxygenase (side-chain-cleaving): 133981619.
4. 22(R)-Hydroxycholesterol <=> 20alpha,22beta-Dihydroxycholesterol. 22(R)-Hydroxycholesterol + Oxygen + 2 Reduced adrenal ferredoxin + 2 H+ <=> 20alpha,22beta-Dihydroxycholesterol + H2O + 2 Oxidized adrenal ferredoxin (R04855, EC 1.14.15.6). Catalysed by cholesterol monooxygenase (side-chain-cleaving): 133981619.
5. 20alpha,22beta-Dihydroxycholesterol <=> Pregnenolone. 20alpha,22beta-Dihydroxycholesterol + Oxygen + 2 Reduced adrenal ferredoxin + 2 H+ <=> 4-Methylpentanal + Pregnenolone + 2 H2O + 2 Oxidized adrenal ferredoxin (R03933, EC 1.14.15.6). Catalysed by cholesterol monooxygenase (side-chain-cleaving): 133981619.
6. Pregnenolone <=> Progesterone. Pregnenolone + NAD+ <=> Progesterone + NADH + H+ (R02216, EC 1.1.1.145, 5.3.3.1). Catalysed by 3beta-hydroxy-Delta5-steroid dehydrogenase / steroid Delta-isomerase: hsd3b1 (133993012).

Reaction sequence 26:
1. Pregnenolone <=> 17alpha-Hydroxypregnenolone. Pregnenolone + [Reduced NADPH---hemoprotein reductase] + Oxygen <=> 17alpha-Hydroxypregnenolone + [Oxidized NADPH---hemoprotein reductase] + H2O (R03783, EC 1.14.14.19). Catalysed by steroid 17alpha-monooxygenase / 17alpha-hydroxyprogesterone deacetylase: cyp17a1 (133991854), 134006120.
2. 17alpha-Hydroxypregnenolone <=> Dehydroepiandrosterone. 17alpha-Hydroxypregnenolone + [Reduced NADPH---hemoprotein reductase] + Oxygen <=> Dehydroepiandrosterone + Acetate + [Oxidized NADPH---hemoprotein reductase] + H2O (R08517, EC 1.14.14.32). Catalysed by steroid 17alpha-monooxygenase / 17alpha-hydroxyprogesterone deacetylase: cyp17a1, 134006120.
3. Dehydroepiandrosterone <=> Androstenedione. Dehydroepiandrosterone + NAD+ <=> Androstenedione + NADH + H+ (R01837, EC 1.1.1.145, 5.3.3.1). Catalysed by 3beta-hydroxy-Delta5-steroid dehydrogenase / steroid Delta-isomerase: hsd3b1.
4. Androstenedione <=> 19-Hydroxyandrost-4-ene-3,17-dione. Androstenedione + [Reduced NADPH---hemoprotein reductase] + Oxygen <=> 19-Hydroxyandrost-4-ene-3,17-dione + [Oxidized NADPH---hemoprotein reductase] + H2O (R01840, EC 1.14.14.14). Catalysed by aromatase: cyp19a1b (133982238), cyp19a1a (133985088).
5. 19-Hydroxyandrost-4-ene-3,17-dione <=> 19-Oxoandrost-4-ene-3,17-dione. 19-Hydroxyandrost-4-ene-3,17-dione + [Reduced NADPH---hemoprotein reductase] + Oxygen <=> 19-Oxoandrost-4-ene-3,17-dione + [Oxidized NADPH---hemoprotein reductase] + 2 H2O (R04759, EC 1.14.14.14). Catalysed by aromatase: cyp19a1b, cyp19a1a.
6. 19-Oxoandrost-4-ene-3,17-dione <=> Estrone. 19-Oxoandrost-4-ene-3,17-dione + Oxygen + [Reduced NADPH---hemoprotein reductase] <=> Estrone + Formate + [Oxidized NADPH---hemoprotein reductase] + H2O (R02351, EC 1.14.14.14). Catalysed by aromatase: cyp19a1b, cyp19a1a.

Reaction sequence 27:
1. Uracil <=> 5,6-Dihydrouracil. 5,6-Dihydrouracil + NADP+ <=> Uracil + NADPH + H+ (R00978, EC 1.3.1.2). Catalysed by dihydropyrimidine dehydrogenase (NADP+): dpydb (133990212).
2. 5,6-Dihydrouracil <=> 3-Ureidopropionate. 5,6-Dihydrouracil + H2O <=> 3-Ureidopropionate (R02269, EC 3.5.2.2). Catalysed by dihydropyrimidinase: dpys (133984142).
3. 3-Ureidopropionate <=> beta-Alanine. 3-Ureidopropionate + H2O <=> beta-Alanine + CO2 + Ammonia (R00905, EC 3.5.1.6). Catalysed by beta-ureidopropionase: upb1 (133979145).
4. New starting compound: Thymine <=> (R)-5,6-Dihydrothymine. (R)-5,6-Dihydrothymine + NADP+ <=> Thymine + NADPH + H+ (R01415, EC 1.3.1.2). Catalysed by dihydropyrimidine dehydrogenase (NADP+): dpydb.
5. (R)-5,6-Dihydrothymine <=> (R)-3-Ureidoisobutyrate. (R)-5,6-Dihydrothymine + H2O <=> (R)-3-Ureidoisobutyrate (R03055, EC 3.5.2.2). Catalysed by dihydropyrimidinase: dpys.
6. (R)-3-Ureidoisobutyrate <=> (R)-3-Amino-2-methylpropanoate. (R)-3-Ureidoisobutyrate + H2O <=> (R)-3-Amino-2-methylpropanoate + CO2 + Ammonia (R04666, EC 3.5.1.6). Catalysed by beta-ureidopropionase: upb1.

Reaction sequence 28:
1. L-Tyrosine <=> 3-(4-Hydroxyphenyl)pyruvate. L-Tyrosine + 2-Oxoglutarate <=> 3-(4-Hydroxyphenyl)pyruvate + L-Glutamate (R00734, EC 2.6.1.1, 2.6.1.5). Catalysed by tyrosine aminotransferase: tat; aspartate aminotransferase, cytoplasmic: 133976830, got1l1 (133978849), got1 (133991730); aspartate aminotransferase, mitochondrial: got2b (133983192). Alternatively: L-Tyrosine + H2O + Oxygen <=> 3-(4-Hydroxyphenyl)pyruvate + Ammonia + Hydrogen peroxide (R00729, EC 1.4.3.2). Catalysed by L-amino-acid oxidase: il4i1 (133980904), 134005891, 134005963, 134006291.
2. 3-(4-Hydroxyphenyl)pyruvate <=> Homogentisate. 3-(4-Hydroxyphenyl)pyruvate + Oxygen <=> Homogentisate + CO2 (R02521, EC 1.13.11.27). Catalysed by 4-hydroxyphenylpyruvate dioxygenase: 133978843, hpda (133994142).
3. Homogentisate <=> 4-Maleylacetoacetate. Homogentisate + Oxygen <=> 4-Maleylacetoacetate (R02519, EC 1.13.11.5). Catalysed by homogentisate 1,2-dioxygenase: hgd (134002611).
4. 4-Maleylacetoacetate <=> 4-Fumarylacetoacetate (R03181, EC 5.2.1.2). Catalysed by maleylacetoacetate isomerase: gstz1 (134000368).
5. 4-Fumarylacetoacetate <=> Acetoacetate + Fumarate. Acetoacetate + Fumarate <=> 4-Fumarylacetoacetate + H2O (R01364, EC 3.7.1.2). Catalysed by fumarylacetoacetase: fah (133980518).

Reaction sequence 29:
1. GTP <=> Formamidopyrimidine nucleoside triphosphate. GTP + H2O <=> Formamidopyrimidine nucleoside triphosphate (R00428, EC 3.5.4.16). Catalysed by GTP cyclohydrolase IA: gch1 (133983995), 133985225, gch2 (134003707).
2. Formamidopyrimidine nucleoside triphosphate <=> 2,5-Diaminopyrimidine nucleoside triphosphate. Formamidopyrimidine nucleoside triphosphate + H2O <=> 2,5-Diaminopyrimidine nucleoside triphosphate + Formate (R05046, EC 3.5.4.16). Catalysed by GTP cyclohydrolase IA: gch1, 133985225, gch2.
3. 2,5-Diaminopyrimidine nucleoside triphosphate <=> 2,5-Diamino-6-(5'-triphosphoryl-3',4'-trihydroxy-2'-oxopentyl)-amino-4-oxopyrimidine (R05048, EC 3.5.4.16). Catalysed by GTP cyclohydrolase IA: gch1, 133985225, gch2.
4. 2,5-Diamino-6-(5'-triphosphoryl-3',4'-trihydroxy-2'-oxopentyl)-amino-4-oxopyrimidine <=> 7,8-Dihydroneopterin 3'-triphosphate. 7,8-Dihydroneopterin 3'-triphosphate + H2O <=> 2,5-Diamino-6-(5'-triphosphoryl-3',4'-trihydroxy-2'-oxopentyl)-amino-4-oxopyrimidine (R04639, EC 3.5.4.16). Catalysed by GTP cyclohydrolase IA: gch1, 133985225, gch2.
5. 7,8-Dihydroneopterin 3'-triphosphate <=> 6-Pyruvoyltetrahydropterin. 7,8-Dihydroneopterin 3'-triphosphate <=> 6-Pyruvoyltetrahydropterin + Triphosphate (R04286, EC 4.2.3.12). Catalysed by 6-pyruvoyltetrahydropterin/6-carboxytetrahydropterin synthase: pts (134003722).
6. 6-Pyruvoyltetrahydropterin <=> Tetrahydrobiopterin. Tetrahydrobiopterin + 2 NADP+ <=> 6-Pyruvoyltetrahydropterin + 2 NADPH + 2 H+ (R08208, EC 1.1.1.153). Catalysed by sepiapterin reductase: sprb (133979631), spra (133994808).

Reaction sequence 30:
1. UDP <=> dUDP. Reaction R02018 (133980783, 133993747, rrm2b, 133997339, 133997340), as in step 7 of reaction sequence 15.
2. dUDP <=> dUTP. Reaction R02331 (nme7, nme6, 133999040, nme4, nme3, 134003184, ak9), as in step 8 of reaction sequence 15.
3. dUTP <=> dUMP. dUTP + H2O <=> dUMP + Diphosphate (R02100, EC 3.6.1.23). Catalysed by dUTP diphosphatase: dut (133978009).
4. dUMP <=> dTMP. dUMP + 5,10-Methylenetetrahydrofolate <=> Dihydrofolate + dTMP (R02101, EC 2.1.1.45). Catalysed by thymidylate synthase: tyms (134002481).
5. dTMP <=> dTDP. ATP + dTMP <=> ADP + dTDP (R02094, EC 2.7.4.9). Catalysed by dTMP kinase: dtymk (133984684).
6. dTDP <=> dTTP. ATP + dTDP <=> ADP + dTTP (R02093, EC 2.7.4.6). Catalysed by nucleoside-diphosphate kinase: nme7, nme6, 133999040, nme4, nme3, 134003184; adenylate/nucleoside-diphosphate kinase: ak9.

Reaction sequence 31:
1. UDP-N-acetyl-alpha-D-glucosamine <=> N-Acetyl-D-mannosamine. UDP-N-acetyl-alpha-D-glucosamine + H2O <=> N-Acetyl-D-mannosamine + UDP (R00414, EC 3.2.1.183). Catalysed by bifunctional UDP-N-acetylglucosamine 2-epimerase / N-acetylmannosamine kinase: gne (133988228).
2. N-Acetyl-D-mannosamine <=> N-Acetyl-D-mannosamine 6-phosphate. ATP + N-Acetyl-D-mannosamine <=> ADP + N-Acetyl-D-mannosamine 6-phosphate (R02705, EC 2.7.1.60). Catalysed by bifunctional UDP-N-acetylglucosamine 2-epimerase / N-acetylmannosamine kinase: gne.
3. N-Acetyl-D-mannosamine 6-phosphate <=> N-Acetylneuraminate 9-phosphate. N-Acetylneuraminate 9-phosphate + Orthophosphate <=> N-Acetyl-D-mannosamine 6-phosphate + Phosphoenolpyruvate + H2O (R04435, EC 2.5.1.56, 2.5.1.57). Catalysed by sialic acid synthase: nansa (133988251).
4. N-Acetylneuraminate 9-phosphate <=> N-Acetylneuraminate. N-Acetylneuraminate 9-phosphate + H2O <=> N-Acetylneuraminate + Orthophosphate (R01805, EC 3.1.3.29). Catalysed by N-acylneuraminate-9-phosphatase: nanp (133992092).
5. N-Acetylneuraminate <=> CMP-N-acetylneuraminate. CTP + N-Acetylneuraminate <=> Diphosphate + CMP-N-acetylneuraminate (R01117, EC 2.7.7.43). Catalysed by N-acylneuraminate/3-deoxy-D-glycero-D-galacto-nononate cytidylyltransferase: cmasa (134005926).
6. CMP-N-acetylneuraminate <=> CMP-N-glycoloylneuraminate. CMP-N-acetylneuraminate + 2 Ferrocytochrome b5 + Oxygen + 2 H+ <=> CMP-N-glycoloylneuraminate + 2 Ferricytochrome b5 + H2O (R01115, EC 1.14.18.2). Catalysed by CMP-N-acetylneuraminate monooxygenase: cmah (134004175).

Reaction sequence 32:
1. Pregnenolone <=> 17alpha-Hydroxypregnenolone. Reaction R03783 (cyp17a1, 134006120), as in step 1 of reaction sequence 26.
2. 17alpha-Hydroxypregnenolone <=> Dehydroepiandrosterone. Reaction R08517 (cyp17a1, 134006120), as in step 2 of reaction sequence 26.
3. Dehydroepiandrosterone <=> Androstenedione. Reaction R01837 (hsd3b1), as in step 3 of reaction sequence 26.
4. Androstenedione <=> Testosterone. Testosterone + NAD+ <=> Androstenedione + NADH + H+ (R01836, EC 1.1.1.239). Catalysed by 17beta-estradiol 17-dehydrogenase / 3alpha(17beta)-hydroxysteroid dehydrogenase (NAD+): hsd17b2 (133981890); 17beta-estradiol 17-dehydrogenase / 3alpha(17beta)-hydroxysteroid dehydrogenase (NAD+) / 3-oxoacyl-[acyl-carrier protein] reductase alpha subunit: hsd17b8 (133996504). Alternatively: Testosterone + NADP+ <=> Androstenedione + NADPH + H+ (R01838, EC 1.1.1.64). Catalysed by testosterone 17beta-dehydrogenase (NADP+): hsd17b3 (133979356).
5. Testosterone <=> Dihydrotestosterone. Dihydrotestosterone + NADP+ <=> Testosterone + NADPH + H+ (R02497, EC 1.3.1.22). Catalysed by 3-oxo-5-alpha-steroid 4-dehydrogenase 1: srd5a1 (133996459); 3-oxo-5-alpha-steroid 4-dehydrogenase 2: srd5a2b (133992047), srd5a2a (134000061); 3-oxo-5-alpha-steroid 4-dehydrogenase 3 / polyprenol reductase: srd5a3 (133984838).

Reaction sequence 33:
1. Progesterone <=> 17alpha-Hydroxyprogesterone. Progesterone + [Reduced NADPH---hemoprotein reductase] + Oxygen <=> 17alpha-Hydroxyprogesterone + [Oxidized NADPH---hemoprotein reductase] + H2O (R02211, EC 1.14.14.19). Catalysed by steroid 17alpha-monooxygenase / 17alpha-hydroxyprogesterone deacetylase: cyp17a1, 134006120.
2. 17alpha-Hydroxyprogesterone <=> 11-Deoxycortisol. 17alpha-Hydroxyprogesterone + [Reduced NADPH---hemoprotein reductase] + Oxygen <=> 11-Deoxycortisol + [Oxidized NADPH---hemoprotein reductase] + H2O (R03326, EC 1.14.14.16). Catalysed by steroid 21-monooxygenase: cyp21a2 (133983404).
3. 11-Deoxycortisol <=> Cortisol. 11-Deoxycortisol + 2 Reduced ferredoxin + Oxygen + 2 H+ <=> Cortisol + 2 Oxidized ferredoxin + H2O (R02843, EC 1.14.15.4). Catalysed by steroid 11beta-monooxygenase: 133982928.
4. Cortisol <=> Cortisone. Cortisol + NAD+ <=> Cortisone + NADH + H+ (R02834, EC 1.1.1.-). Catalysed by corticosteroid 11-beta-dehydrogenase isozyme 2: hsd11b2 (133982358). Alternatively: Cortisol + NADP+ <=> Cortisone + NADPH + H+ (R02836, EC 1.1.1.146). Catalysed by corticosteroid 11-beta-dehydrogenase isozyme 1: hsd11b1la (133984342).

Reaction sequence 34:
1. Ammonia <=> Carbamoyl phosphate. 2 ATP + Ammonia + CO2 + H2O <=> 2 ADP + Orthophosphate + Carbamoyl phosphate (R00149, EC 6.3.4.16). Catalysed by carbamoyl-phosphate synthase (ammonia): cps1 (133992618).
2. Carbamoyl phosphate + L-Ornithine <=> L-Citrulline. Carbamoyl phosphate + L-Ornithine <=> Orthophosphate + L-Citrulline (R01398, EC 2.1.3.3). Catalysed by ornithine carbamoyltransferase: otc (133992690).
3. L-Citrulline + L-Aspartate <=> N-(L-Arginino)succinate. ATP + L-Citrulline + L-Aspartate <=> AMP + Diphosphate + N-(L-Arginino)succinate (R01954, EC 6.3.4.5). Catalysed by argininosuccinate synthase: ass1 (133995059).
4. N-(L-Arginino)succinate <=> L-Arginine + Fumarate. N-(L-Arginino)succinate <=> Fumarate + L-Arginine (R01086, EC 4.3.2.1). Catalysed by argininosuccinate lyase: asl (133993963).
5. L-Arginine <=> L-Ornithine + Urea. L-Arginine + H2O <=> L-Ornithine + Urea (R00551, EC 3.5.3.1). Catalysed by arginase: arg2 (134000683), arg1 (134003404).

Reaction sequence 35:
1. IMP <=> Xanthosine 5'-phosphate. IMP + NAD+ + H2O <=> Xanthosine 5'-phosphate + NADH + H+ (R01130, EC 1.1.1.205). Catalysed by IMP dehydrogenase: impdh1a (133981712), impdh2 (133987242), impdh1b (134004381).
2. Xanthosine 5'-phosphate <=> GMP. ATP + Xanthosine 5'-phosphate + Ammonia <=> AMP + Diphosphate + GMP (R01230, EC 6.3.5.2). Catalysed by GMP synthase (glutamine-hydrolysing): gmps (133980797). Alternatively: ATP + Xanthosine 5'-phosphate + L-Glutamine + H2O <=> AMP + Diphosphate + GMP + L-Glutamate (R01231, EC 6.3.5.2). Catalysed by GMP synthase (glutamine-hydrolysing): gmps.
3. GMP <=> GDP. ATP + GMP <=> ADP + GDP (R00332, EC 2.7.4.8). Catalysed by guanylate kinase: 133976938, guk1b (133985022), guk1a (133991240).
4. GDP <=> GTP. ATP + GDP <=> ADP + GTP (R00330, EC 2.7.4.6). Catalysed by nucleoside-diphosphate kinase: nme7, nme6, 133999040, nme4, nme3, 134003184; adenylate/nucleoside-diphosphate kinase: ak9.

Reaction sequence 36:
1. UMP <=> UDP. ATP + UMP <=> ADP + UDP (R00158, EC 2.7.4.14). Catalysed by UMP-CMP kinase: cmpk1 (133990542); UMP-CMP kinase 2, mitochondrial: cmpk2 (134000781).
2. UDP <=> UTP. ATP + UDP <=> ADP + UTP (R00156, EC 2.7.4.6). Catalysed by nucleoside-diphosphate kinase: nme7, nme6, 133999040, nme4, nme3, 134003184; adenylate/nucleoside-diphosphate kinase: ak9.
3. UTP <=> CTP. ATP + UTP + Ammonia <=> ADP + Orthophosphate + CTP (R00571, EC 6.3.4.2). Catalysed by CTP synthase: ctps1b (133983193), ctps1a (133997062). Alternatively: ATP + UTP + L-Glutamine + H2O <=> ADP + Orthophosphate + CTP + L-Glutamate (R00573, EC 6.3.4.2). Catalysed by CTP synthase: ctps1b, ctps1a.
4. CTP <=> CDP. ATP + CDP <=> ADP + CTP (R00570, EC 2.7.4.6). Catalysed by nucleoside-diphosphate kinase: nme7, nme6, 133999040, nme4, nme3, 134003184; adenylate/nucleoside-diphosphate kinase: ak9.

Reaction sequence 37:
1. Tetrahydrofolate <=> 5,10-Methylenetetrahydrofolate. 5,10-Methylenetetrahydrofolate + Glycine + H2O <=> Tetrahydrofolate + L-Serine (R00945, EC 2.1.2.1). Catalysed by glycine hydroxymethyltransferase: shmt2 (133977575), 133987315, shmt1 (133999131).
2. 5,10-Methylenetetrahydrofolate <=> 5,10-Methenyltetrahydrofolate. 5,10-Methylenetetrahydrofolate + NADP+ <=> 5,10-Methenyltetrahydrofolate + NADPH (R01220, EC 1.5.1.5). Catalysed by methylenetetrahydrofolate dehydrogenase (NADP+) / methenyltetrahydrofolate cyclohydrolase / formyltetrahydrofolate synthetase: mthfd1b (134000384). Alternatively: 5,10-Methylenetetrahydrofolate + NAD+ <=> 5,10-Methenyltetrahydrofolate + NADH (R01218, EC 1.5.1.15). Catalysed by methylenetetrahydrofolate dehydrogenase(NAD+) / 5,10-methenyltetrahydrofolate cyclohydrolase: mthfd2 (133979115), 133979235.
3. 5,10-Methenyltetrahydrofolate <=> 10-Formyltetrahydrofolate. 5,10-Methenyltetrahydrofolate + H2O <=> 10-Formyltetrahydrofolate + H+ (R01655, EC 3.5.4.9). Catalysed by methylenetetrahydrofolate dehydrogenase (NADP+) / methenyltetrahydrofolate cyclohydrolase / formyltetrahydrofolate synthetase: mthfd1b; methylenetetrahydrofolate dehydrogenase(NAD+) / 5,10-methenyltetrahydrofolate cyclohydrolase: mthfd2, 133979235.

This pathway is Metabolic pathways - Scomber scombrus (Atlantic mackerel).
KEGG pathway ssco01100
